A KEGG organism pathway
Organism: Nesoenas mayeri (pink pigeon)
Genes are placed on KEGG's reference pathway by orthology. The organism may not use every step.
Only part of this genome's gene assignments is listed here. (part 1 of 6)

Reaction sequence 1:
Step 1: Acetyl-[acyl-carrier protein] + Malonyl-[acyl-carrier protein] <=> Acetoacetyl-[acp]. Acetyl-[acyl-carrier protein] + Malonyl-[acyl-carrier protein] <=> Acetoacetyl-[acp] + CO2 + Acyl-carrier protein (R04355, EC 2.3.1.179, 2.3.1.85). Catalysed by fatty acid synthase, animal type: FASN (308047616); 3-oxoacyl-[acyl-carrier-protein] synthase II: OXSM (308037754).
Step 2: Acetoacetyl-[acp] <=> (3R)-3-Hydroxybutanoyl-[acyl-carrier protein]. (3R)-3-Hydroxybutanoyl-[acyl-carrier protein] + NADP+ <=> Acetoacetyl-[acp] + NADPH + H+ (R04533, EC 2.3.1.85). Catalysed by fatty acid synthase, animal type: FASN.
Step 3: (3R)-3-Hydroxybutanoyl-[acyl-carrier protein] <=> But-2-enoyl-[acyl-carrier protein]. (3R)-3-Hydroxybutanoyl-[acyl-carrier protein] <=> But-2-enoyl-[acyl-carrier protein] + H2O (R04428, EC 2.3.1.85). Catalysed by fatty acid synthase, animal type: FASN.
Step 4: But-2-enoyl-[acyl-carrier protein] <=> Butyryl-[acp]. Butyryl-[acp] + NADP+ <=> But-2-enoyl-[acyl-carrier protein] + NADPH + H+ (R04430, EC 2.3.1.85, 1.3.1.-). Catalysed by fatty acid synthase, animal type: FASN; mitochondrial enoyl-[acyl-carrier protein] reductase / trans-2-enoyl-CoA reductase: MECR (308048409).
Step 5: Butyryl-[acp] + Malonyl-[acyl-carrier protein] <=> 3-Oxohexanoyl-[acp]. Butyryl-[acp] + Malonyl-[acyl-carrier protein] <=> 3-Oxohexanoyl-[acp] + CO2 + Acyl-carrier protein (R04952, EC 2.3.1.179, 2.3.1.85). Catalysed by fatty acid synthase, animal type: FASN; 3-oxoacyl-[acyl-carrier-protein] synthase II: OXSM.
Step 6: 3-Oxohexanoyl-[acp] <=> (3R)-3-Hydroxyhexanoyl-[acyl-carrier protein]. (3R)-3-Hydroxyhexanoyl-[acyl-carrier protein] + NADP+ <=> 3-Oxohexanoyl-[acp] + NADPH + H+ (R04953, EC 2.3.1.85). Catalysed by fatty acid synthase, animal type: FASN.
Step 7: (3R)-3-Hydroxyhexanoyl-[acyl-carrier protein] <=> trans-Hex-2-enoyl-[acp]. (3R)-3-Hydroxyhexanoyl-[acyl-carrier protein] <=> trans-Hex-2-enoyl-[acp] + H2O (R04954, EC 2.3.1.85). Catalysed by fatty acid synthase, animal type: FASN.
Step 8: trans-Hex-2-enoyl-[acp] <=> Hexanoyl-[acp]. Hexanoyl-[acp] + NADP+ <=> trans-Hex-2-enoyl-[acp] + NADPH + H+ (R04956, EC 2.3.1.85, 1.3.1.-). Catalysed by fatty acid synthase, animal type: FASN; mitochondrial enoyl-[acyl-carrier protein] reductase / trans-2-enoyl-CoA reductase: MECR.
Step 9: Hexanoyl-[acp] + Malonyl-[acyl-carrier protein] <=> 3-Oxooctanoyl-[acp]. Hexanoyl-[acp] + Malonyl-[acyl-carrier protein] <=> 3-Oxooctanoyl-[acp] + CO2 + Acyl-carrier protein (R04957, EC 2.3.1.179, 2.3.1.85). Catalysed by fatty acid synthase, animal type: FASN; 3-oxoacyl-[acyl-carrier-protein] synthase II: OXSM.
Step 10: 3-Oxooctanoyl-[acp] <=> (3R)-3-Hydroxyoctanoyl-[acyl-carrier protein]. (3R)-3-Hydroxyoctanoyl-[acyl-carrier protein] + NADP+ <=> 3-Oxooctanoyl-[acp] + NADPH + H+ (R04536, EC 2.3.1.85). Catalysed by fatty acid synthase, animal type: FASN.
Step 11: (3R)-3-Hydroxyoctanoyl-[acyl-carrier protein] <=> trans-Oct-2-enoyl-[acp]. (3R)-3-Hydroxyoctanoyl-[acyl-carrier protein] <=> trans-Oct-2-enoyl-[acp] + H2O (R04537, EC 2.3.1.85). Catalysed by fatty acid synthase, animal type: FASN.
Step 12: trans-Oct-2-enoyl-[acp] <=> Octanoyl-[acp]. Octanoyl-[acp] + NADP+ <=> trans-Oct-2-enoyl-[acp] + NADPH + H+ (R04959, EC 2.3.1.85, 1.3.1.-). Catalysed by fatty acid synthase, animal type: FASN; mitochondrial enoyl-[acyl-carrier protein] reductase / trans-2-enoyl-CoA reductase: MECR.
Step 13: Octanoyl-[acp] + Malonyl-[acyl-carrier protein] <=> 3-Oxodecanoyl-[acp]. Octanoyl-[acp] + Malonyl-[acyl-carrier protein] <=> 3-Oxodecanoyl-[acp] + CO2 + Acyl-carrier protein (R04960, EC 2.3.1.179, 2.3.1.85). Catalysed by fatty acid synthase, animal type: FASN; 3-oxoacyl-[acyl-carrier-protein] synthase II: OXSM.
Step 14: 3-Oxodecanoyl-[acp] <=> (3R)-3-Hydroxydecanoyl-[acyl-carrier protein]. (3R)-3-Hydroxydecanoyl-[acyl-carrier protein] + NADP+ <=> 3-Oxodecanoyl-[acp] + NADPH (R04534, EC 2.3.1.85). Catalysed by fatty acid synthase, animal type: FASN.
Step 15: (3R)-3-Hydroxydecanoyl-[acyl-carrier protein] <=> trans-Dec-2-enoyl-[acp]. (3R)-3-Hydroxydecanoyl-[acyl-carrier protein] <=> trans-Dec-2-enoyl-[acp] + H2O (R04535, EC 2.3.1.85). Catalysed by fatty acid synthase, animal type: FASN.
Step 16: trans-Dec-2-enoyl-[acp] <=> Decanoyl-[acp]. Decanoyl-[acp] + NADP+ <=> trans-Dec-2-enoyl-[acp] + NADPH + H+ (R04962, EC 2.3.1.85, 1.3.1.-). Catalysed by fatty acid synthase, animal type: FASN; mitochondrial enoyl-[acyl-carrier protein] reductase / trans-2-enoyl-CoA reductase: MECR.
Step 17: Decanoyl-[acp] + Malonyl-[acyl-carrier protein] <=> 3-Oxododecanoyl-[acp]. Decanoyl-[acp] + Malonyl-[acyl-carrier protein] <=> 3-Oxododecanoyl-[acp] + CO2 + Acyl-carrier protein (R04963, EC 2.3.1.179, 2.3.1.85). Catalysed by fatty acid synthase, animal type: FASN; 3-oxoacyl-[acyl-carrier-protein] synthase II: OXSM.
Step 18: 3-Oxododecanoyl-[acp] <=> (3R)-3-Hydroxydodecanoyl-[acyl-carrier protein]. (3R)-3-Hydroxydodecanoyl-[acyl-carrier protein] + NADP+ <=> 3-Oxododecanoyl-[acp] + NADPH + H+ (R04964, EC 2.3.1.85). Catalysed by fatty acid synthase, animal type: FASN.
Step 19: (3R)-3-Hydroxydodecanoyl-[acyl-carrier protein] <=> trans-Dodec-2-enoyl-[acp]. (3R)-3-Hydroxydodecanoyl-[acyl-carrier protein] <=> trans-Dodec-2-enoyl-[acp] + H2O (R04965, EC 2.3.1.85). Catalysed by fatty acid synthase, animal type: FASN.
Step 20: trans-Dodec-2-enoyl-[acp] <=> Dodecanoyl-[acyl-carrier protein]. Dodecanoyl-[acyl-carrier protein] + NADP+ <=> trans-Dodec-2-enoyl-[acp] + NADPH + H+ (R04725, EC 2.3.1.85, 1.3.1.-). Catalysed by fatty acid synthase, animal type: FASN; mitochondrial enoyl-[acyl-carrier protein] reductase / trans-2-enoyl-CoA reductase: MECR.
Step 21: Dodecanoyl-[acyl-carrier protein] + Malonyl-[acyl-carrier protein] <=> 3-Oxotetradecanoyl-[acp]. Dodecanoyl-[acyl-carrier protein] + Malonyl-[acyl-carrier protein] <=> 3-Oxotetradecanoyl-[acp] + CO2 + Acyl-carrier protein (R04726, EC 2.3.1.179, 2.3.1.85). Catalysed by fatty acid synthase, animal type: FASN; 3-oxoacyl-[acyl-carrier-protein] synthase II: OXSM.
Step 22: 3-Oxotetradecanoyl-[acp] <=> (3R)-3-Hydroxytetradecanoyl-[acyl-carrier protein]. (3R)-3-Hydroxytetradecanoyl-[acyl-carrier protein] + NADP+ <=> 3-Oxotetradecanoyl-[acp] + NADPH + H+ (R04566, EC 2.3.1.85). Catalysed by fatty acid synthase, animal type: FASN.
Step 23: (3R)-3-Hydroxytetradecanoyl-[acyl-carrier protein] <=> trans-Tetradec-2-enoyl-[acp]. (3R)-3-Hydroxytetradecanoyl-[acyl-carrier protein] <=> trans-Tetradec-2-enoyl-[acp] + H2O (R04568, EC 2.3.1.85). Catalysed by fatty acid synthase, animal type: FASN.
Step 24: trans-Tetradec-2-enoyl-[acp] <=> Tetradecanoyl-[acp]. Tetradecanoyl-[acp] + NADP+ <=> trans-Tetradec-2-enoyl-[acp] + NADPH + H+ (R04967, EC 2.3.1.85, 1.3.1.-). Catalysed by fatty acid synthase, animal type: FASN; mitochondrial enoyl-[acyl-carrier protein] reductase / trans-2-enoyl-CoA reductase: MECR.
Step 25: Tetradecanoyl-[acp] + Malonyl-[acyl-carrier protein] <=> 3-Oxohexadecanoyl-[acp]. Tetradecanoyl-[acp] + Malonyl-[acyl-carrier protein] <=> 3-Oxohexadecanoyl-[acp] + CO2 + Acyl-carrier protein (R04968, EC 2.3.1.179, 2.3.1.85). Catalysed by fatty acid synthase, animal type: FASN; 3-oxoacyl-[acyl-carrier-protein] synthase II: OXSM.
Step 26: 3-Oxohexadecanoyl-[acp] <=> (3R)-3-Hydroxypalmitoyl-[acyl-carrier protein]. (3R)-3-Hydroxypalmitoyl-[acyl-carrier protein] + NADP+ <=> 3-Oxohexadecanoyl-[acp] + NADPH + H+ (R04543, EC 2.3.1.85). Catalysed by fatty acid synthase, animal type: FASN.
Step 27: (3R)-3-Hydroxypalmitoyl-[acyl-carrier protein] <=> trans-Hexadec-2-enoyl-[acp]. (3R)-3-Hydroxypalmitoyl-[acyl-carrier protein] <=> trans-Hexadec-2-enoyl-[acp] + H2O (R04544, EC 2.3.1.85). Catalysed by fatty acid synthase, animal type: FASN.
Step 28: trans-Hexadec-2-enoyl-[acp] <=> Hexadecanoyl-[acp]. Hexadecanoyl-[acp] + NADP+ <=> trans-Hexadec-2-enoyl-[acp] + NADPH + H+ (R04970, EC 2.3.1.85, 1.3.1.-). Catalysed by fatty acid synthase, animal type: FASN; mitochondrial enoyl-[acyl-carrier protein] reductase / trans-2-enoyl-CoA reductase: MECR.

Reaction sequence 2:
Step 1: Palmitoyl-CoA <=> trans-Hexadec-2-enoyl-CoA. Palmitoyl-CoA + FAD <=> trans-Hexadec-2-enoyl-CoA + FADH2 (R01279, EC 1.3.3.6, 1.3.8.7). Catalysed by acyl-CoA oxidase: ACOX3 (308039663), ACOX1 (308047622); acyl-CoA dehydrogenase: ACADM (308043230).
Step 2: trans-Hexadec-2-enoyl-CoA <=> (S)-3-Hydroxyhexadecanoyl-CoA. (S)-3-Hydroxyhexadecanoyl-CoA <=> trans-Hexadec-2-enoyl-CoA + H2O (R04738, EC 4.2.1.17). Catalysed by enoyl-CoA hydratase: ECHS1 (308042450); enoyl-CoA hydratase / 3-hydroxyacyl-CoA dehydrogenase / 3,2-trans-enoyl-CoA isomerase: EHHADH (308043667); enoyl-CoA hydratase / long-chain 3-hydroxyacyl-CoA dehydrogenase: HADHA (308038500).
Step 3: (S)-3-Hydroxyhexadecanoyl-CoA <=> 3-Oxopalmitoyl-CoA. (S)-3-Hydroxyhexadecanoyl-CoA + NAD+ <=> 3-Oxopalmitoyl-CoA + NADH + H+ (R04737, EC 1.1.1.211, 1.1.1.35). Catalysed by enoyl-CoA hydratase / 3-hydroxyacyl-CoA dehydrogenase / 3,2-trans-enoyl-CoA isomerase: EHHADH; enoyl-CoA hydratase / long-chain 3-hydroxyacyl-CoA dehydrogenase: HADHA.
Step 4: 3-Oxopalmitoyl-CoA <=> Tetradecanoyl-CoA + Acetyl-CoA. Tetradecanoyl-CoA + Acetyl-CoA <=> CoA + 3-Oxopalmitoyl-CoA (R03991, EC 2.3.1.16). Catalysed by acetyl-CoA acyltransferase 2: ACAA2 (308052210).
Step 5: Tetradecanoyl-CoA <=> trans-Tetradec-2-enoyl-CoA. Tetradecanoyl-CoA + FAD <=> trans-Tetradec-2-enoyl-CoA + FADH2 (R03990, EC 1.3.3.6, 1.3.8.7). Catalysed by acyl-CoA oxidase: ACOX3, ACOX1; acyl-CoA dehydrogenase: ACADM.
Step 6: trans-Tetradec-2-enoyl-CoA <=> (S)-3-Hydroxytetradecanoyl-CoA. (S)-3-Hydroxytetradecanoyl-CoA <=> trans-Tetradec-2-enoyl-CoA + H2O (R04740, EC 4.2.1.17). Catalysed by enoyl-CoA hydratase: ECHS1; enoyl-CoA hydratase / 3-hydroxyacyl-CoA dehydrogenase / 3,2-trans-enoyl-CoA isomerase: EHHADH; enoyl-CoA hydratase / long-chain 3-hydroxyacyl-CoA dehydrogenase: HADHA.
Step 7: (S)-3-Hydroxytetradecanoyl-CoA <=> 3-Oxotetradecanoyl-CoA. (S)-3-Hydroxytetradecanoyl-CoA + NAD+ <=> 3-Oxotetradecanoyl-CoA + NADH (R04739, EC 1.1.1.211, 1.1.1.35). Catalysed by enoyl-CoA hydratase / 3-hydroxyacyl-CoA dehydrogenase / 3,2-trans-enoyl-CoA isomerase: EHHADH; enoyl-CoA hydratase / long-chain 3-hydroxyacyl-CoA dehydrogenase: HADHA.
Step 8: 3-Oxotetradecanoyl-CoA <=> Lauroyl-CoA + Acetyl-CoA. Lauroyl-CoA + Acetyl-CoA <=> CoA + 3-Oxotetradecanoyl-CoA (R03858, EC 2.3.1.16). Catalysed by acetyl-CoA acyltransferase 2: ACAA2.
Step 9: Lauroyl-CoA <=> 2-trans-Dodecenoyl-CoA. Lauroyl-CoA + FAD <=> 2-trans-Dodecenoyl-CoA + FADH2 (R03857, EC 1.3.3.6, 1.3.8.7). Catalysed by acyl-CoA oxidase: ACOX3, ACOX1; acyl-CoA dehydrogenase: ACADM.
Step 10: 2-trans-Dodecenoyl-CoA <=> (S)-3-Hydroxydodecanoyl-CoA. (S)-3-Hydroxydodecanoyl-CoA <=> 2-trans-Dodecenoyl-CoA + H2O (R04170, EC 4.2.1.17). Catalysed by enoyl-CoA hydratase: ECHS1; enoyl-CoA hydratase / 3-hydroxyacyl-CoA dehydrogenase / 3,2-trans-enoyl-CoA isomerase: EHHADH; enoyl-CoA hydratase / long-chain 3-hydroxyacyl-CoA dehydrogenase: HADHA.
Step 11: (S)-3-Hydroxydodecanoyl-CoA <=> 3-Oxododecanoyl-CoA. (S)-3-Hydroxydodecanoyl-CoA + NAD+ <=> 3-Oxododecanoyl-CoA + NADH + H+ (R04741, EC 1.1.1.211, 1.1.1.35). Catalysed by enoyl-CoA hydratase / 3-hydroxyacyl-CoA dehydrogenase / 3,2-trans-enoyl-CoA isomerase: EHHADH; enoyl-CoA hydratase / long-chain 3-hydroxyacyl-CoA dehydrogenase: HADHA.
Step 12: 3-Oxododecanoyl-CoA <=> Decanoyl-CoA + Acetyl-CoA. Decanoyl-CoA + Acetyl-CoA <=> CoA + 3-Oxododecanoyl-CoA (R04742, EC 2.3.1.16). Catalysed by acetyl-CoA acyltransferase 2: ACAA2.
Step 13: Decanoyl-CoA <=> trans-Dec-2-enoyl-CoA. Decanoyl-CoA + FAD <=> trans-Dec-2-enoyl-CoA + FADH2 (R04754, EC 1.3.3.6, 1.3.8.7). Catalysed by acyl-CoA oxidase: ACOX3, ACOX1; acyl-CoA dehydrogenase: ACADM.
Step 14: trans-Dec-2-enoyl-CoA <=> (S)-Hydroxydecanoyl-CoA. (S)-Hydroxydecanoyl-CoA <=> trans-Dec-2-enoyl-CoA + H2O (R04744, EC 4.2.1.17). Catalysed by enoyl-CoA hydratase: ECHS1; enoyl-CoA hydratase / 3-hydroxyacyl-CoA dehydrogenase / 3,2-trans-enoyl-CoA isomerase: EHHADH; enoyl-CoA hydratase / long-chain 3-hydroxyacyl-CoA dehydrogenase: HADHA.
Step 15: (S)-Hydroxydecanoyl-CoA <=> 3-Oxodecanoyl-CoA. (S)-Hydroxydecanoyl-CoA + NAD+ <=> 3-Oxodecanoyl-CoA + NADH + H+ (R04743, EC 1.1.1.211, 1.1.1.35). Catalysed by enoyl-CoA hydratase / 3-hydroxyacyl-CoA dehydrogenase / 3,2-trans-enoyl-CoA isomerase: EHHADH; enoyl-CoA hydratase / long-chain 3-hydroxyacyl-CoA dehydrogenase: HADHA.
Step 16: 3-Oxodecanoyl-CoA <=> Octanoyl-CoA + Acetyl-CoA. Octanoyl-CoA + Acetyl-CoA <=> CoA + 3-Oxodecanoyl-CoA (R03778, EC 2.3.1.16). Catalysed by acetyl-CoA acyltransferase 2: ACAA2.
Step 17: Octanoyl-CoA <=> trans-Oct-2-enoyl-CoA. Octanoyl-CoA + FAD <=> trans-Oct-2-enoyl-CoA + FADH2 (R03777, EC 1.3.3.6, 1.3.8.7). Catalysed by acyl-CoA oxidase: ACOX3, ACOX1; acyl-CoA dehydrogenase: ACADM.
Step 18: trans-Oct-2-enoyl-CoA <=> (S)-3-Hydroxyoctanoyl-CoA. (S)-3-Hydroxyoctanoyl-CoA <=> trans-Oct-2-enoyl-CoA + H2O (R04746, EC 4.2.1.17). Catalysed by enoyl-CoA hydratase: ECHS1; enoyl-CoA hydratase / 3-hydroxyacyl-CoA dehydrogenase / 3,2-trans-enoyl-CoA isomerase: EHHADH; enoyl-CoA hydratase / long-chain 3-hydroxyacyl-CoA dehydrogenase: HADHA.
Step 19: (S)-3-Hydroxyoctanoyl-CoA <=> 3-Oxooctanoyl-CoA. (S)-3-Hydroxyoctanoyl-CoA + NAD+ <=> 3-Oxooctanoyl-CoA + NADH + H+ (R04745, EC 1.1.1.211, 1.1.1.35). Catalysed by enoyl-CoA hydratase / 3-hydroxyacyl-CoA dehydrogenase / 3,2-trans-enoyl-CoA isomerase: EHHADH; enoyl-CoA hydratase / long-chain 3-hydroxyacyl-CoA dehydrogenase: HADHA.
Step 20: 3-Oxooctanoyl-CoA <=> Hexanoyl-CoA + Acetyl-CoA. Hexanoyl-CoA + Acetyl-CoA <=> CoA + 3-Oxooctanoyl-CoA (R04747, EC 2.3.1.16). Catalysed by acetyl-CoA acyltransferase 2: ACAA2.
Step 21: Hexanoyl-CoA <=> trans-Hex-2-enoyl-CoA. Hexanoyl-CoA + FAD <=> trans-Hex-2-enoyl-CoA + FADH2 (R04751, EC 1.3.3.6, 1.3.8.7). Catalysed by acyl-CoA oxidase: ACOX3, ACOX1; acyl-CoA dehydrogenase: ACADM.
Step 22: trans-Hex-2-enoyl-CoA <=> (S)-Hydroxyhexanoyl-CoA. (S)-Hydroxyhexanoyl-CoA <=> trans-Hex-2-enoyl-CoA + H2O (R04749, EC 4.2.1.17). Catalysed by enoyl-CoA hydratase: ECHS1; enoyl-CoA hydratase / 3-hydroxyacyl-CoA dehydrogenase / 3,2-trans-enoyl-CoA isomerase: EHHADH; enoyl-CoA hydratase / long-chain 3-hydroxyacyl-CoA dehydrogenase: HADHA.
Step 23: (S)-Hydroxyhexanoyl-CoA <=> 3-Oxohexanoyl-CoA. (S)-Hydroxyhexanoyl-CoA + NAD+ <=> 3-Oxohexanoyl-CoA + NADH + H+ (R04748, EC 1.1.1.211, 1.1.1.35). Catalysed by enoyl-CoA hydratase / 3-hydroxyacyl-CoA dehydrogenase / 3,2-trans-enoyl-CoA isomerase: EHHADH; enoyl-CoA hydratase / long-chain 3-hydroxyacyl-CoA dehydrogenase: HADHA.
Step 24: 3-Oxohexanoyl-CoA <=> Butanoyl-CoA + Acetyl-CoA. Acetyl-CoA + Butanoyl-CoA <=> CoA + 3-Oxohexanoyl-CoA (R01177, EC 2.3.1.16). Catalysed by acetyl-CoA acyltransferase 2: ACAA2.
Step 25: Butanoyl-CoA <=> Crotonoyl-CoA. Butanoyl-CoA + FAD <=> FADH2 + Crotonoyl-CoA (R01175, EC 1.3.3.6, 1.3.8.7). Catalysed by acyl-CoA oxidase: ACOX3, ACOX1; acyl-CoA dehydrogenase: ACADM.
Step 26: Crotonoyl-CoA <=> (S)-3-Hydroxybutanoyl-CoA. (S)-3-Hydroxybutanoyl-CoA <=> Crotonoyl-CoA + H2O (R03026, EC 4.2.1.17). Catalysed by enoyl-CoA hydratase: ECHS1; enoyl-CoA hydratase / 3-hydroxyacyl-CoA dehydrogenase / 3,2-trans-enoyl-CoA isomerase: EHHADH; enoyl-CoA hydratase / long-chain 3-hydroxyacyl-CoA dehydrogenase: HADHA.
Step 27: (S)-3-Hydroxybutanoyl-CoA <=> Acetoacetyl-CoA. (S)-3-Hydroxybutanoyl-CoA + NAD+ <=> Acetoacetyl-CoA + NADH + H+ (R01975, EC 1.1.1.35). Catalysed by enoyl-CoA hydratase / 3-hydroxyacyl-CoA dehydrogenase / 3,2-trans-enoyl-CoA isomerase: EHHADH.
Step 28: Acetoacetyl-CoA <=> Acetyl-CoA. 2 Acetyl-CoA <=> CoA + Acetoacetyl-CoA (R00238, EC 2.3.1.16). Catalysed by acetyl-CoA acyltransferase 2: ACAA2.

Reaction sequence 3:
Step 1: Acyl-CoA + Acetyl-CoA => 3-Oxoacyl-CoA. Acyl-CoA + Acetyl-CoA <=> CoA + 3-Oxoacyl-CoA (R00391, EC 2.3.1.16). Catalysed by acetyl-CoA acyltransferase 2: ACAA2.
Step 2: 3-Oxoacyl-CoA => (3S)-3-Hydroxyacyl-CoA. (3S)-3-Hydroxyacyl-CoA + NAD+ <=> 3-Oxoacyl-CoA + NADH + H+ (R01778, EC 1.1.1.211). Catalysed by enoyl-CoA hydratase / long-chain 3-hydroxyacyl-CoA dehydrogenase: HADHA.
Step 3: (3S)-3-Hydroxyacyl-CoA => trans-2,3-Dehydroacyl-CoA. (3S)-3-Hydroxyacyl-CoA <=> trans-2,3-Dehydroacyl-CoA + H2O (R02685, EC 4.2.1.17). Catalysed by enoyl-CoA hydratase: ECHS1; enoyl-CoA hydratase / long-chain 3-hydroxyacyl-CoA dehydrogenase: HADHA.
Step 4: trans-2,3-Dehydroacyl-CoA => Acyl-CoA. Acyl-CoA + NADP+ <=> trans-2,3-Dehydroacyl-CoA + NADPH + H+ (R07162, EC 1.3.1.38). Catalysed by mitochondrial enoyl-[acyl-carrier protein] reductase / trans-2-enoyl-CoA reductase: MECR.
Step 5: From the substrate of step 1: Butanoyl-CoA + Acetyl-CoA <=> 3-Oxohexanoyl-CoA. Reaction R01177 (ACAA2), as in step 24 of reaction sequence 2.
Step 6: 3-Oxohexanoyl-CoA <=> (S)-Hydroxyhexanoyl-CoA. Reaction R04748 (EHHADH, HADHA), as in step 23 of reaction sequence 2.
Step 7: (S)-Hydroxyhexanoyl-CoA <=> trans-Hex-2-enoyl-CoA. Reaction R04749 (ECHS1, EHHADH, HADHA), as in step 22 of reaction sequence 2.
Step 8: trans-Hex-2-enoyl-CoA <=> Hexanoyl-CoA. trans-Hex-2-enoyl-CoA + NADPH + H+ <=> Hexanoyl-CoA + NADP+ (R06985, EC 1.3.1.38). Catalysed by mitochondrial enoyl-[acyl-carrier protein] reductase / trans-2-enoyl-CoA reductase: MECR.
Step 9: Hexanoyl-CoA + Acetyl-CoA <=> 3-Oxooctanoyl-CoA. Reaction R04747 (ACAA2), as in step 20 of reaction sequence 2.
Step 10: 3-Oxooctanoyl-CoA <=> (S)-3-Hydroxyoctanoyl-CoA. Reaction R04745 (EHHADH, HADHA), as in step 19 of reaction sequence 2.
Step 11: (S)-3-Hydroxyoctanoyl-CoA <=> trans-Oct-2-enoyl-CoA. Reaction R04746 (ECHS1, EHHADH, HADHA), as in step 18 of reaction sequence 2.
Step 12: trans-Oct-2-enoyl-CoA <=> Octanoyl-CoA. Octanoyl-CoA + NADP+ <=> trans-Oct-2-enoyl-CoA + NADPH + H+ (R03776, EC 1.3.1.38). Catalysed by mitochondrial enoyl-[acyl-carrier protein] reductase / trans-2-enoyl-CoA reductase: MECR.
Step 13: Octanoyl-CoA + Acetyl-CoA <=> 3-Oxodecanoyl-CoA. Reaction R03778 (ACAA2), as in step 16 of reaction sequence 2.
Step 14: 3-Oxodecanoyl-CoA <=> (S)-Hydroxydecanoyl-CoA. Reaction R04743 (EHHADH, HADHA), as in step 15 of reaction sequence 2.
Step 15: (S)-Hydroxydecanoyl-CoA <=> trans-Dec-2-enoyl-CoA. Reaction R04744 (ECHS1, EHHADH, HADHA), as in step 14 of reaction sequence 2.
Step 16: trans-Dec-2-enoyl-CoA <=> Decanoyl-CoA. Decanoyl-CoA + NADP+ <=> trans-Dec-2-enoyl-CoA + NADPH + H+ (R04753, EC 1.3.1.38). Catalysed by mitochondrial enoyl-[acyl-carrier protein] reductase / trans-2-enoyl-CoA reductase: MECR.
Step 17: Decanoyl-CoA + Acetyl-CoA <=> 3-Oxododecanoyl-CoA. Reaction R04742 (ACAA2), as in step 12 of reaction sequence 2.
Step 18: 3-Oxododecanoyl-CoA <=> (S)-3-Hydroxydodecanoyl-CoA. Reaction R04741 (EHHADH, HADHA), as in step 11 of reaction sequence 2.
Step 19: (S)-3-Hydroxydodecanoyl-CoA <=> 2-trans-Dodecenoyl-CoA. Reaction R04170 (ECHS1, EHHADH, HADHA), as in step 10 of reaction sequence 2.
Step 20: 2-trans-Dodecenoyl-CoA <=> Lauroyl-CoA. Lauroyl-CoA + NADP+ <=> 2-trans-Dodecenoyl-CoA + NADPH + H+ (R03856, EC 1.3.1.38). Catalysed by mitochondrial enoyl-[acyl-carrier protein] reductase / trans-2-enoyl-CoA reductase: MECR.
Step 21: Lauroyl-CoA + Acetyl-CoA <=> 3-Oxotetradecanoyl-CoA. Reaction R03858 (ACAA2), as in step 8 of reaction sequence 2.
Step 22: 3-Oxotetradecanoyl-CoA <=> (S)-3-Hydroxytetradecanoyl-CoA. Reaction R04739 (EHHADH, HADHA), as in step 7 of reaction sequence 2.
Step 23: (S)-3-Hydroxytetradecanoyl-CoA <=> trans-Tetradec-2-enoyl-CoA. Reaction R04740 (ECHS1, EHHADH, HADHA), as in step 6 of reaction sequence 2.
Step 24: trans-Tetradec-2-enoyl-CoA <=> Tetradecanoyl-CoA. Tetradecanoyl-CoA + NADP+ <=> trans-Tetradec-2-enoyl-CoA + NADPH + H+ (R03989, EC 1.3.1.38). Catalysed by mitochondrial enoyl-[acyl-carrier protein] reductase / trans-2-enoyl-CoA reductase: MECR.
Step 25: Tetradecanoyl-CoA + Acetyl-CoA <=> 3-Oxopalmitoyl-CoA. Reaction R03991 (ACAA2), as in step 4 of reaction sequence 2.
Step 26: 3-Oxopalmitoyl-CoA <=> (S)-3-Hydroxyhexadecanoyl-CoA. Reaction R04737 (EHHADH, HADHA), as in step 3 of reaction sequence 2.
Step 27: (S)-3-Hydroxyhexadecanoyl-CoA <=> trans-Hexadec-2-enoyl-CoA. Reaction R04738 (ECHS1, EHHADH, HADHA), as in step 2 of reaction sequence 2.
Step 28: trans-Hexadec-2-enoyl-CoA <=> Palmitoyl-CoA. Palmitoyl-CoA + NADP+ <=> trans-Hexadec-2-enoyl-CoA + NADPH + H+ (R01278, EC 1.3.1.38). Catalysed by mitochondrial enoyl-[acyl-carrier protein] reductase / trans-2-enoyl-CoA reductase: MECR.

Reaction sequence 4 (genes listed for only part of it):
Step 1: 2-Oxoglutarate + Enzyme N6-(lipoyl)lysine => [Dihydrolipoyllysine-residue succinyltransferase] S-succinyldihydrolipoyllysine. 2-Oxoglutarate + Thiamin diphosphate <=> 3-Carboxy-1-hydroxypropyl-ThPP + CO2 (R00621, EC 1.2.4.2). Catalysed by 2-oxoglutarate dehydrogenase E1 component: OGDHL (308042697), OGDH (308050186). Then: 3-Carboxy-1-hydroxypropyl-ThPP + Enzyme N6-(lipoyl)lysine <=> [Dihydrolipoyllysine-residue succinyltransferase] S-succinyldihydrolipoyllysine + Thiamin diphosphate (R03316, EC 1.2.4.2). Catalysed by 2-oxoglutarate dehydrogenase E1 component: OGDHL, OGDH. Alternatively: 2-Oxoglutarate + Enzyme N6-(lipoyl)lysine <=> [Dihydrolipoyllysine-residue succinyltransferase] S-succinyldihydrolipoyllysine + CO2 (R01700, EC 1.2.4.2). Catalysed by 2-oxoglutarate dehydrogenase E1 component: OGDHL, OGDH.
Step 2: [Dihydrolipoyllysine-residue succinyltransferase] S-succinyldihydrolipoyllysine => Succinyl-CoA + Enzyme N6-(dihydrolipoyl)lysine. Reaction R02570.
Step 3: Enzyme N6-(dihydrolipoyl)lysine <=> Enzyme N6-(lipoyl)lysine. Enzyme N6-(dihydrolipoyl)lysine + NAD+ <=> Enzyme N6-(lipoyl)lysine + NADH + H+ (R07618, EC 1.8.1.4). Catalysed by dihydrolipoyl dehydrogenase: DLD (308053107).
Step 4: Succinyl-CoA <=> Succinate. GTP + Succinate + CoA <=> GDP + Orthophosphate + Succinyl-CoA (R00432, EC 6.2.1.4). Catalysed by succinyl-CoA synthetase alpha subunit: SUCLG1 (308040280); succinyl-CoA synthetase beta subunit: SUCLG2 (308044136), SUCLA2 (308052890). Alternatively: ITP + Succinate + CoA <=> IDP + Orthophosphate + Succinyl-CoA (R00727, EC 6.2.1.4). Catalysed by succinyl-CoA synthetase alpha subunit: SUCLG1; succinyl-CoA synthetase beta subunit: SUCLG2, SUCLA2.
Step 5: Succinate <=> Fumarate. Quinone + Succinate <=> Hydroquinone + Fumarate (R02164, EC 1.3.5.1). Catalysed by succinate dehydrogenase (ubiquinone) cytochrome b560 subunit: SDHC (308050945).
Step 6: Fumarate <=> (S)-Malate. (S)-Malate <=> Fumarate + H2O (R01082, EC 4.2.1.2). Catalysed by fumarate hydratase, class II: FH (308037810).
Step 7: (S)-Malate <=> Oxaloacetate. (S)-Malate + NAD+ <=> Oxaloacetate + NADH + H+ (R00342, EC 1.1.1.37). Catalysed by malate dehydrogenase: MDH2 (308048203).

Reaction sequence 5:
Step 1: L-Tyrosine <=> 3-Iodo-L-tyrosine. Hydroiodic acid + 3-Iodo-L-tyrosine <=> Iodine + L-Tyrosine (R03539, EC 1.11.1.8). Catalysed by thyroid peroxidase: TPO (308039579).
Step 2: 3-Iodo-L-tyrosine <=> 3,5-Diiodo-L-tyrosine. Hydroiodic acid + 3,5-Diiodo-L-tyrosine <=> 3-Iodo-L-tyrosine + Iodine (R03973, EC 1.11.1.8). Catalysed by thyroid peroxidase: TPO.
Step 3: 3,5-Diiodo-L-tyrosine <=> Triiodothyronine. 3-Iodo-L-tyrosine + 3,5-Diiodo-L-tyrosine + Hydrogen peroxide <=> Triiodothyronine + Dehydroalanine + 2 H2O (R03953, EC 1.11.1.8). Catalysed by thyroid peroxidase: TPO.
Step 4: From the product of step 2: 3,5-Diiodo-L-tyrosine <=> Thyroxine. 2 3,5-Diiodo-L-tyrosine + Hydrogen peroxide <=> Thyroxine + Dehydroalanine + 2 H2O (R03208, EC 1.11.1.8). Catalysed by thyroid peroxidase: TPO.

Reaction sequence 6:
Step 1: 1-Phosphatidyl-D-myo-inositol <=> 1-Phosphatidyl-1D-myo-inositol 4-phosphate. ATP + 1-Phosphatidyl-D-myo-inositol <=> ADP + 1-Phosphatidyl-1D-myo-inositol 4-phosphate (R03361, EC 2.7.1.67). Catalysed by phosphatidylinositol 4-kinase B: PI4KB (308050810).
Step 2: 1-Phosphatidyl-1D-myo-inositol 4-phosphate <=> 1-Phosphatidyl-D-myo-inositol 4,5-bisphosphate. ATP + 1-Phosphatidyl-1D-myo-inositol 4-phosphate <=> ADP + 1-Phosphatidyl-D-myo-inositol 4,5-bisphosphate (R03469, EC 2.7.1.68). Catalysed by 1-phosphatidylinositol-4-phosphate 5-kinase: PIP5K1C (308049719), PIP5K1A (308050831), PIP5K1B (308052090).
Step 3: 1-Phosphatidyl-D-myo-inositol 4,5-bisphosphate <=> D-myo-Inositol 1,4,5-trisphosphate. 1-Phosphatidyl-D-myo-inositol 4,5-bisphosphate + H2O <=> D-myo-Inositol 1,4,5-trisphosphate + 1,2-Diacyl-sn-glycerol (R03435, EC 3.1.4.11). Catalysed by phosphatidylinositol phospholipase C, gamma-1: LOC308037510 (308037510), PLCG1 (308046755); phosphatidylinositol phospholipase C, delta: PLCD1 (308037991), PLCD4 (308041560), PLCD3 (308050001); phosphatidylinositol phospholipase C, beta: PLCB1 (308038762), PLCB4 (308039555), PLCB2 (308041183); phosphatidylinositol phospholipase C, gamma-2: PLCG2 (308044990); phosphatidylinositol phospholipase C, eta: PLCH1 (308043637), PLCH2 (308049257).
Step 4: D-myo-Inositol 1,4,5-trisphosphate <=> 1D-myo-Inositol 1,3,4,5-tetrakisphosphate. ATP + D-myo-Inositol 1,4,5-trisphosphate <=> ADP + 1D-myo-Inositol 1,3,4,5-tetrakisphosphate (R03433, EC 2.7.1.127). Catalysed by 1D-myo-inositol-triphosphate 3-kinase: ITPKB (308038399), ITPKA (308041243).

Reaction sequence 7:
Step 1: Dimethylallyl diphosphate + Isopentenyl diphosphate <=> Geranyl diphosphate. Dimethylallyl diphosphate + Isopentenyl diphosphate <=> Diphosphate + Geranyl diphosphate (R01658, EC 2.5.1.1). Catalysed by farnesyl diphosphate synthase: FDPS (308050877); geranylgeranyl diphosphate synthase, type III: GGPS1 (308039357).
Step 2: Geranyl diphosphate + Isopentenyl diphosphate <=> trans,trans-Farnesyl diphosphate. Geranyl diphosphate + Isopentenyl diphosphate <=> Diphosphate + trans,trans-Farnesyl diphosphate (R02003, EC 2.5.1.10). Catalysed by farnesyl diphosphate synthase: FDPS; geranylgeranyl diphosphate synthase, type III: GGPS1.
Step 3: trans,trans-Farnesyl diphosphate + Isopentenyl diphosphate <=> Geranylgeranyl diphosphate. trans,trans-Farnesyl diphosphate + Isopentenyl diphosphate <=> Diphosphate + Geranylgeranyl diphosphate (R02061, EC 2.5.1.29). Catalysed by geranylgeranyl diphosphate synthase, type III: GGPS1.

Reaction sequence 8:
Step 1: 1D-myo-Inositol 1,3,4-trisphosphate <=> 1D-myo-Inositol 1,3,4,6-tetrakisphosphate. ATP + 1D-myo-Inositol 1,3,4-trisphosphate <=> ADP + 1D-myo-Inositol 1,3,4,6-tetrakisphosphate (R03429, EC 2.7.1.159). Catalysed by inositol-1,3,4-trisphosphate 5/6-kinase / inositol-tetrakisphosphate 1-kinase: ITPK1 (308040752).
Step 2: 1D-myo-Inositol 1,3,4,6-tetrakisphosphate <=> 1D-myo-Inositol 1,3,4,5,6-pentakisphosphate. ATP + 1D-myo-Inositol 1,3,4,6-tetrakisphosphate <=> ADP + 1D-myo-Inositol 1,3,4,5,6-pentakisphosphate (R03478, EC 2.7.1.140). Catalysed by inositol-polyphosphate multikinase: IPMK (308042167).
Step 3: 1D-myo-Inositol 1,3,4,5,6-pentakisphosphate <=> Phytic acid. Phytic acid + ADP <=> 1D-myo-Inositol 1,3,4,5,6-pentakisphosphate + ATP (R05202, EC 2.7.1.158). Catalysed by inositol-pentakisphosphate 2-kinase: IPPK (308043999).

Reaction sequence 9:
Step 1: L-Arginine <=> Guanidinoacetate. L-Arginine + Glycine <=> L-Ornithine + Guanidinoacetate (R00565, EC 2.1.4.1). Catalysed by glycine amidinotransferase: GATM (308044503).
Step 2: Guanidinoacetate <=> Creatine. S-Adenosyl-L-methionine + Guanidinoacetate <=> S-Adenosyl-L-homocysteine + Creatine (R01883, EC 2.1.1.2). Catalysed by guanidinoacetate N-methyltransferase: GAMT (308049625).
Step 3: Creatine <=> Phosphocreatine. ATP + Creatine <=> ADP + Phosphocreatine (R01881, EC 2.7.3.2). Catalysed by creatine kinase: CKB (308041338), CKMT1A (308044640), CKMT2 (308052008).
Step 4: Phosphocreatine <=> Creatinine. Phosphocreatine <=> Creatinine + Orthophosphate (R07420). Non-enzymatic.

Reaction sequence 10 (genes listed for only part of it):
Step 1: (Gal)2 (GlcA)1 (Xyl)1 (Ser)1 <=> (Gal)2 (GalNAc)1 (GlcA)1 (Xyl)1 (Ser)1. Reaction R05929.
Step 2: (Gal)2 (GalNAc)1 (GlcA)1 (Xyl)1 (Ser)1 <=> (Gal)2 (GalNAc)1 (GlcA)2 (Xyl)1 (Ser)1. UDP-D-glucuronate + G00158 <=> UDP + G00159 (R05931, EC 2.4.1.226). Catalysed by chondroitin polymerizing factor: CHPF (308042106).
Step 3: (Gal)2 (GalNAc)1 (GlcA)2 (Xyl)1 (Ser)1 <=> (Gal)2 (GalNAc)2 (GlcA)2 (Xyl)1 (Ser)1. UDP-N-acetyl-D-galactosamine + G00159 <=> UDP + G00160 (R05932, EC 2.4.1.175). Catalysed by chondroitin polymerizing factor: CHPF.

Reaction sequence 11 (genes listed for only part of it):
Step 1: alpha-D-Glucose <=> alpha-D-Glucose 6-phosphate. ATP + alpha-D-Glucose <=> ADP + alpha-D-Glucose 6-phosphate (R01786, EC 2.7.1.1). Catalysed by hexokinase: HK1 (308042170), LOC308042171 (308042171), HK3 (308045758), LOC308050306 (308050306).
Step 2: alpha-D-Glucose 6-phosphate <=> D-Glucose 1-phosphate. D-Glucose 1-phosphate <=> alpha-D-Glucose 6-phosphate (R00959, EC 5.4.2.2). Catalysed by phosphoglucomutase: PGM1 (308042816).
Step 3: D-Glucose 1-phosphate <=> UDP-glucose. Reaction R00289.

Reaction sequence 12 (genes listed for only part of it):
Step 1: Choline <=> Choline phosphate. ATP + Choline <=> ADP + Choline phosphate (R01021, EC 2.7.1.32). Catalysed by choline/ethanolamine kinase: CHKA (308041011), CHKB (308048873).
Step 2: Choline phosphate <=> CDP-choline. CTP + Choline phosphate <=> Diphosphate + CDP-choline (R01890, EC 2.7.7.15). Catalysed by choline-phosphate cytidylyltransferase: PCYT1A (308043581), PCYT1B (308052723).
Step 3: CDP-choline <=> Phosphatidylcholine. Reaction R01321.

Reaction sequence 13 (genes listed for only part of it):
Step 1: Ethanolamine <=> Ethanolamine phosphate. ATP + Ethanolamine <=> ADP + Ethanolamine phosphate (R01468, EC 2.7.1.82). Catalysed by choline/ethanolamine kinase: CHKA, CHKB.
Step 2: Ethanolamine phosphate <=> CDP-ethanolamine. CTP + Ethanolamine phosphate <=> Diphosphate + CDP-ethanolamine (R02038, EC 2.7.7.14). Catalysed by ethanolamine-phosphate cytidylyltransferase: PCYT2 (308047729).
Step 3: CDP-ethanolamine <=> Phosphatidylethanolamine. Reaction R02057.

Reaction sequence 14 (genes listed for only part of it):
Step 1: Betaine <=> N,N-Dimethylglycine. Betaine + L-Homocysteine <=> N,N-Dimethylglycine + L-Methionine (R02821, EC 2.1.1.5). Catalysed by betaine-homocysteine S-methyltransferase: LOC308052198 (308052198).
Step 2: N,N-Dimethylglycine <=> Sarcosine. Reaction R01565.
Step 3: Sarcosine <=> Glycine. Sarcosine + Tetrahydrofolate + Electron-transferring flavoprotein <=> Glycine + 5,10-Methylenetetrahydrofolate + Reduced electron-transferring flavoprotein (R00611, EC 1.5.8.3). Catalysed by sarcosine dehydrogenase: SARDH (308047457).

Reaction sequence 15 (genes listed for only part of it):
Step 1: C22970 <=> C22971. Reaction R13398.
Step 2: C22971 <=> C22963. C22971 + H2O <=> C22963 + Ethanolamine phosphate (R13399, EC 3.1.-.-). Catalysed by ethanolamine phosphate phosphodiesterase: MPPE1 (308037720).
Step 3: C22963 <=> C22964. C22963 + H2O <=> C22964 + Unsaturated fatty acid (R13394, EC 3.1.1.-). Catalysed by post-GPI attachment to proteins factor 3: PGAP3 (308049975).
Step 4: C22964 <=> C22965. Reaction R13396.

Reaction sequence 16 (genes listed for only part of it):
Step 1: D-Mannose <=> D-Mannose 6-phosphate. ATP + D-Mannose <=> ADP + D-Mannose 6-phosphate (R01326, EC 2.7.1.1). Catalysed by hexokinase: HK1, LOC308042171, HK3, LOC308050306.
Step 2: D-Mannose 6-phosphate <=> D-Mannose 1-phosphate (R01818, EC 5.4.2.8). Catalysed by phosphomannomutase: PMM2 (308046327), PMM1 (308052816).
Step 3: D-Mannose 1-phosphate <=> GDP-mannose. Reaction R00885.

Reaction sequence 17 (genes listed for only part of it):
Step 1: Dolichyl phosphate <=> N-Acetyl-D-glucosaminyldiphosphodolichol. Reaction R05969.
Step 2: N-Acetyl-D-glucosaminyldiphosphodolichol <=> N,N'-Chitobiosyldiphosphodolichol. UDP-N-acetyl-D-glucosamine + N-Acetyl-D-glucosaminyldiphosphodolichol <=> UDP + N,N'-Chitobiosyldiphosphodolichol (R05970, EC 2.4.1.141). Catalysed by beta-1,4-N-acetylglucosaminyltransferase: LOC308045439 (308045439), LOC308045466 (308045466); beta-1,4-N-acetylglucosaminyltransferase: ALG14 (308043293).

The pathway described above: Metabolic pathways - Nesoenas mayeri (pink pigeon)
KEGG pathway nmay01100
Class: Pathway map
